SRR9275369.asm1 (Gibbons-Lab/2021_microbiome_course_data): Glyoxylate and dicarboxylate metabolism
Organism: an organism or community that the file does not name
4 reactions and 3 genes.
The model file names no subsystems; reactions are grouped by the subsystem or pathway that their identifiers have in BiGG, VMH, KEGG or MetaCyc, so a group may be only a fragment of its pathway.

reaction | equation | compartment | EC | gene rule | PMID
2-dehydro-3-deoxy-phosphogluconate aldolase | 4 Hydroxy 2 oxoglutarate ⇌ Glyoxylate + Pyruvate | cytosol | 4.1.3.16, 4.1.3.42 | - | -
Glyoxylate oxidase | Glyoxylate + H2O + Nicotinamide adenine dinucleotide → 2 H+ + Nicotinamide adenine dinucleotide - reduced + Oxalate | cytosol | - | k141_39_5 | -
Serine-glyoxilate aminotransferase | Glyoxylate + L-Serine ⇌ Glycine + Hydroxypyruvate | cytosol | 2.6.1.45 | - | -
(3R)-3-Hydroxybutanoyl-CoA hydro-lyase | (R)-3-Hydroxybutyryl-CoA ⇌ Crotonoyl-CoA + H2O | cytosol | 4.2.1.55 | k141_42_36 or k141_42_37 | -

Genes: k141_39_5, k141_42_36, k141_42_37